Pathway: 2-Oxocarboxylic acid metabolism - Corynebacterium lizhenjunii
KEGG pathway cliz01210
Organism: Corynebacterium lizhenjunii (Prokaryotes > Bacteria > Actinomycetota > Corynebacterium)
Projected from a reference pathway through KEGG orthologs, so not all of it need apply to this organism.
Class: Pathway map

## Valine/isoleucine biosynthesis, pyruvate => valine / 2-oxobutanoate => isoleucine (module M00019, complete in this genome)
(1) Pyruvate => (S)-2-Acetolactate. (S)-2-Acetolactate + CO2 <=> 2 Pyruvate (R00226, EC 2.2.1.6). Catalysed by acetolactate synthase I/II/III large subunit: G7Y31_05000, G7Y31_09565; acetolactate synthase I/III small subunit: ilvN (G7Y31_05005).
(2) (S)-2-Acetolactate <=> 3-Hydroxy-3-methyl-2-oxobutanoic acid (R05071, EC 1.1.1.86). Catalysed by ketol-acid reductoisomerase: ilvC (G7Y31_05010).
(3) 3-Hydroxy-3-methyl-2-oxobutanoic acid => (R)-2,3-Dihydroxy-3-methylbutanoate. (R)-2,3-Dihydroxy-3-methylbutanoate + NADP+ <=> 3-Hydroxy-3-methyl-2-oxobutanoic acid + NADPH + H+ (R04440, EC 1.1.1.86). Catalysed by ketol-acid reductoisomerase: ilvC.
Alternative to steps 2-3: (S)-2-Acetolactate => (R)-2,3-Dihydroxy-3-methylbutanoate. (R)-2,3-Dihydroxy-3-methylbutanoate + NADP+ <=> (S)-2-Acetolactate + NADPH + H+ (R04439, EC 1.1.1.86). Catalysed by ketol-acid reductoisomerase: ilvC.
(4) (R)-2,3-Dihydroxy-3-methylbutanoate => 3-Methyl-2-oxobutanoic acid. (R)-2,3-Dihydroxy-3-methylbutanoate <=> 3-Methyl-2-oxobutanoic acid + H2O (R04441, EC 4.2.1.9). Catalysed by dihydroxy-acid dehydratase: ilvD (G7Y31_04990).
(5) 3-Methyl-2-oxobutanoic acid <=> L-Valine. L-Valine + 2-Oxoglutarate <=> 3-Methyl-2-oxobutanoic acid + L-Glutamate (R01214, EC 2.6.1.42). Catalysed by branched-chain amino acid aminotransferase: G7Y31_08195.
(6) New starting compound: 2-Oxobutanoate => (S)-2-Aceto-2-hydroxybutanoate. Pyruvate + 2-Oxobutanoate <=> (S)-2-Aceto-2-hydroxybutanoate + CO2 (R08648, EC 2.2.1.6). Catalysed by acetolactate synthase I/II/III large subunit: G7Y31_05000, G7Y31_09565; acetolactate synthase I/III small subunit: ilvN.
(7) (S)-2-Aceto-2-hydroxybutanoate <=> (R)-3-Hydroxy-3-methyl-2-oxopentanoate (R05069, EC 1.1.1.86). Catalysed by ketol-acid reductoisomerase: ilvC.
(8) (R)-3-Hydroxy-3-methyl-2-oxopentanoate => (R)-2,3-Dihydroxy-3-methylpentanoate. (R)-2,3-Dihydroxy-3-methylpentanoate + NADP+ <=> (R)-3-Hydroxy-3-methyl-2-oxopentanoate + NADPH + H+ (R05068, EC 1.1.1.86). Catalysed by ketol-acid reductoisomerase: ilvC.
(9) (R)-2,3-Dihydroxy-3-methylpentanoate => (S)-3-Methyl-2-oxopentanoic acid. (R)-2,3-Dihydroxy-3-methylpentanoate <=> (S)-3-Methyl-2-oxopentanoic acid + H2O (R05070, EC 4.2.1.9). Catalysed by dihydroxy-acid dehydratase: ilvD.
(10) (S)-3-Methyl-2-oxopentanoic acid <=> L-Isoleucine. L-Isoleucine + 2-Oxoglutarate <=> (S)-3-Methyl-2-oxopentanoic acid + L-Glutamate (R02199, EC 2.6.1.42). Catalysed by branched-chain amino acid aminotransferase: G7Y31_08195.

## Citrate cycle, first carbon oxidation, oxaloacetate => 2-oxoglutarate (module M00010, complete in this genome)
(1) Oxaloacetate + Acetyl-CoA => Citrate. Citrate + CoA <=> Acetyl-CoA + H2O + Oxaloacetate (R00351, EC 2.3.3.1, 2.3.3.5). Catalysed by citrate synthase: G7Y31_03420; 2-methylcitrate synthase: G7Y31_09245.
(2) Citrate => Isocitrate. Citrate <=> cis-Aconitate + H2O (R01325, EC 4.2.1.3). Catalysed by aconitate hydratase A / 2-methylisocitrate dehydratase: acnA (G7Y31_05985). Then: Isocitrate <=> cis-Aconitate + H2O (R01900, EC 4.2.1.3). Catalysed by aconitate hydratase A / 2-methylisocitrate dehydratase: acnA. Alternatively: Citrate <=> Isocitrate (R01324, EC 4.2.1.3). Catalysed by aconitate hydratase A / 2-methylisocitrate dehydratase: acnA.
(3) Isocitrate => 2-Oxoglutarate. Isocitrate + NADP+ <=> Oxalosuccinate + NADPH + H+ (R01899, EC 1.1.1.42). Catalysed by isocitrate dehydrogenase: G7Y31_09380. Then: Oxalosuccinate <=> 2-Oxoglutarate + CO2 (R00268, EC 1.1.1.42). Catalysed by isocitrate dehydrogenase: G7Y31_09380. Alternatively: Isocitrate + NADP+ <=> 2-Oxoglutarate + CO2 + NADPH + H+ (R00267, EC 1.1.1.42). Catalysed by isocitrate dehydrogenase: G7Y31_09380.

## Ornithine biosynthesis, glutamate => ornithine (module M00028, complete in this genome)
(1) L-Glutamate => N-Acetyl-L-glutamate. Acetyl-CoA + L-Glutamate <=> CoA + N-Acetyl-L-glutamate (R00259, EC 2.3.1.1). Catalysed by glutamate N-acetyltransferase / amino-acid N-acetyltransferase: argJ (G7Y31_05420); N-acetylglutamate synthase: G7Y31_10510.
(2) N-Acetyl-L-glutamate => N-Acetyl-L-glutamate 5-phosphate. ATP + N-Acetyl-L-glutamate <=> ADP + N-Acetyl-L-glutamate 5-phosphate (R02649, EC 2.7.2.8). Catalysed by acetylglutamate kinase: argB (G7Y31_05425).
(3) N-Acetyl-L-glutamate 5-phosphate => N-Acetyl-L-glutamate 5-semialdehyde. N-Acetyl-L-glutamate 5-semialdehyde + Orthophosphate + NADP+ <=> N-Acetyl-L-glutamate 5-phosphate + NADPH + H+ (R03443, EC 1.2.1.38). Catalysed by N-acetyl-gamma-glutamyl-phosphate reductase: G7Y31_05415.
(4) N-Acetyl-L-glutamate 5-semialdehyde => N-Acetylornithine. N-Acetylornithine + 2-Oxoglutarate <=> N-Acetyl-L-glutamate 5-semialdehyde + L-Glutamate (R02283, EC 2.6.1.11). Catalysed by acetylornithine/N-succinyldiaminopimelate aminotransferase: G7Y31_05430.
(5) N-Acetylornithine => L-Ornithine. N-Acetylornithine + L-Glutamate <=> L-Ornithine + N-Acetyl-L-glutamate (R02282, EC 2.3.1.35). Catalysed by glutamate N-acetyltransferase / amino-acid N-acetyltransferase: argJ.

## Leucine biosynthesis, 2-oxoisovalerate => 2-oxoisocaproate (module M00432, complete in this genome)
(1) 3-Methyl-2-oxobutanoic acid + Acetyl-CoA => alpha-Isopropylmalate. alpha-Isopropylmalate + CoA <=> Acetyl-CoA + 3-Methyl-2-oxobutanoic acid + H2O (R01213, EC 2.3.3.13). Catalysed by 2-isopropylmalate synthase: leuA (G7Y31_00850).
(2) alpha-Isopropylmalate => (2R,3S)-3-Isopropylmalate. alpha-Isopropylmalate <=> 2-Isopropylmaleate + H2O (R03968, EC 4.2.1.33). Catalysed by 3-isopropylmalate/(R)-2-methylmalate dehydratase large subunit: leuC (G7Y31_05190); 3-isopropylmalate/(R)-2-methylmalate dehydratase small subunit: leuD (G7Y31_05195). Then: (2R,3S)-3-Isopropylmalate <=> 2-Isopropylmaleate + H2O (R04001, EC 4.2.1.33). Catalysed by 3-isopropylmalate/(R)-2-methylmalate dehydratase large subunit: leuC; 3-isopropylmalate/(R)-2-methylmalate dehydratase small subunit: leuD.
(3) (2R,3S)-3-Isopropylmalate => 4-Methyl-2-oxopentanoate. (2R,3S)-3-Isopropylmalate + NAD+ <=> (2S)-2-Isopropyl-3-oxosuccinate + NADH + H+ (R04426, EC 1.1.1.85). Catalysed by 3-isopropylmalate dehydrogenase: G7Y31_05030. Then: 4-Methyl-2-oxopentanoate + CO2 <=> (2S)-2-Isopropyl-3-oxosuccinate (R01652). Non-enzymatic.

## Isoleucine biosynthesis, pyruvate => 2-oxobutanoate (module M00535, partly present)
(1) Pyruvate => (R)-2-Methylmalate. Reaction R07399. No gene is listed for this step.
(2) (R)-2-Methylmalate => 2-Methylmaleate. (R)-2-Methylmalate <=> 2-Methylmaleate + H2O (R03896, EC 4.2.1.35). Catalysed by 3-isopropylmalate/(R)-2-methylmalate dehydratase large subunit: leuC; 3-isopropylmalate/(R)-2-methylmalate dehydratase small subunit: leuD.
(3) 2-Methylmaleate => D-erythro-3-Methylmalate. 2-Methylmaleate + H2O <=> D-erythro-3-Methylmalate (R03898, EC 4.2.1.35). Catalysed by 3-isopropylmalate/(R)-2-methylmalate dehydratase large subunit: leuC; 3-isopropylmalate/(R)-2-methylmalate dehydratase small subunit: leuD.
(4) D-erythro-3-Methylmalate => 2-Oxobutanoate. 2-Oxobutanoate + CO2 + NADH + H+ <=> D-erythro-3-Methylmalate + NAD+ (R00994, EC 1.1.1.85). Catalysed by 3-isopropylmalate dehydrogenase: G7Y31_05030.

## Further reactions
L-Aspartate => 4-Phospho-L-aspartate. ATP + L-Aspartate <=> ADP + 4-Phospho-L-aspartate (R00480, EC 2.7.2.4). Catalysed by aspartate kinase: G7Y31_00875.
4-Phospho-L-aspartate => L-Aspartate 4-semialdehyde. L-Aspartate 4-semialdehyde + Orthophosphate + NADP+ <=> 4-Phospho-L-aspartate + NADPH + H+ (R02291, EC 1.2.1.11). Catalysed by aspartate-semialdehyde dehydrogenase: G7Y31_00880.
2-Oxoglutarate <=> L-Glutamate. L-Alanine + 2-Oxoglutarate <=> Pyruvate + L-Glutamate (R00258, EC 2.6.1.2). Catalysed by alanine-synthesizing transaminase: G7Y31_10810.
2-Oxoglutarate => Succinyl-CoA. 2-Oxoglutarate + CoA + NAD+ <=> Succinyl-CoA + CO2 + NADH + H+ (R08549, EC 1.2.1.105). Catalysed by dihydrolipoyl dehydrogenase: lpdA (G7Y31_01245); multifunctional 2-oxoglutarate metabolism enzyme: G7Y31_04420.
2-Oxoadipate => Glutaryl-CoA. 2-Oxoadipate + CoA + NAD+ <=> Glutaryl-CoA + CO2 + NADH + H+ (R01933, EC 1.2.1.-). Catalysed by dihydrolipoyl dehydrogenase: lpdA.
Pyruvate => Acetyl-CoA. Pyruvate + CoA + NAD+ <=> Acetyl-CoA + CO2 + NADH + H+ (R00209, EC 1.2.1.104). Catalysed by pyruvate dehydrogenase E1 component: aceE (G7Y31_08425); dihydrolipoyl dehydrogenase: lpdA; pyruvate dehydrogenase E2 component (dihydrolipoyllysine-residue acetyltransferase): sucB (G7Y31_08210).
3-Methyl-2-oxobutanoic acid => 2-Methylpropanoyl-CoA. 3-Methyl-2-oxobutanoic acid + CoA + NAD+ <=> 2-Methylpropanoyl-CoA + CO2 + NADH + H+ (R01210, EC 1.2.1.25). Catalysed by dihydrolipoyl dehydrogenase: lpdA.
2-Oxobutanoate <=> (S)-2-Aminobutanoate. (S)-2-Aminobutanoate + 2-Oxoglutarate <=> 2-Oxobutanoate + L-Glutamate (R10991, EC 2.6.1.42). Catalysed by branched-chain amino acid aminotransferase: G7Y31_08195.
(S)-3-Methyl-2-oxopentanoic acid => (S)-2-Methylbutanoyl-CoA. (S)-3-Methyl-2-oxopentanoic acid + CoA + NAD+ <=> (S)-2-Methylbutanoyl-CoA + CO2 + NADH + H+ (R03171, EC 1.2.1.25). Catalysed by dihydrolipoyl dehydrogenase: lpdA.
alpha-Isopropylmalate => (2R,3S)-3-Isopropylmalate. (2R,3S)-3-Isopropylmalate <=> alpha-Isopropylmalate (R10170, EC 4.2.1.33). Catalysed by 3-isopropylmalate/(R)-2-methylmalate dehydratase large subunit: leuC; 3-isopropylmalate/(R)-2-methylmalate dehydratase small subunit: leuD.
(2R,3S)-3-Isopropylmalate => 4-Methyl-2-oxopentanoate. (2R,3S)-3-Isopropylmalate + NAD+ <=> 4-Methyl-2-oxopentanoate + CO2 + NADH + H+ (R10052, EC 1.1.1.85). Catalysed by 3-isopropylmalate dehydrogenase: G7Y31_05030.
4-Methyl-2-oxopentanoate <=> L-Leucine. L-Leucine + 2-Oxoglutarate <=> 4-Methyl-2-oxopentanoate + L-Glutamate (R01090, EC 2.6.1.42). Catalysed by branched-chain amino acid aminotransferase: G7Y31_08195.
4-Methyl-2-oxopentanoate => 3-Methylbutanoyl-CoA. 4-Methyl-2-oxopentanoate + CoA + NAD+ <=> 3-Methylbutanoyl-CoA + CO2 + NADH + H+ (R01651, EC 1.2.1.25). Catalysed by dihydrolipoyl dehydrogenase: lpdA.
2-(2'-Methylthio)ethylmalic acid <=> 3-(2'-Methylthio)ethylmalic acid (R08620, EC 4.2.1.170). Catalysed by 3-isopropylmalate/(R)-2-methylmalate dehydratase large subunit: leuC.
Links 2-Oxo-5-methylthiopentanoic acid and Homomethionine. 2-Oxo-5-methylthiopentanoic acid + L-Amino acid <=> Homomethionine + 2-Oxo acid (R08622, EC 2.6.1.-). Catalysed by branched-chain amino acid aminotransferase: G7Y31_08195.
2-(3'-Methylthio)propylmalic acid <=> 3-(3'-Methylthio)propylmalic acid (R08624, EC 4.2.1.170). Catalysed by 3-isopropylmalate/(R)-2-methylmalate dehydratase large subunit: leuC.
Links 2-Oxo-6-methylthiohexanoic acid and Dihomomethionine. 2-Oxo-6-methylthiohexanoic acid + L-Amino acid <=> Dihomomethionine + 2-Oxo acid (R08626, EC 2.6.1.-). Catalysed by branched-chain amino acid aminotransferase: G7Y31_08195.
2-(4'-Methylthio)butylmalic acid <=> 3-(4'-Methylthio)butylmalic acid (R08628, EC 4.2.1.170). Catalysed by 3-isopropylmalate/(R)-2-methylmalate dehydratase large subunit: leuC.
2-(5'-Methylthio)pentylmalic acid <=> 3-(5'-Methylthio)pentylmalic acid (R08634, EC 4.2.1.170). Catalysed by 3-isopropylmalate/(R)-2-methylmalate dehydratase large subunit: leuC.
2-(6'-Methylthio)hexylmalic acid <=> 3-(6'-Methylthio)hexylmalic acid (R08641, EC 4.2.1.170). Catalysed by 3-isopropylmalate/(R)-2-methylmalate dehydratase large subunit: leuC.
2-(7'-Methylthio)heptylmalic acid <=> 3-(7'-Methylthio)heptylmalic acid (R08645, EC 4.2.1.170). Catalysed by 3-isopropylmalate/(R)-2-methylmalate dehydratase large subunit: leuC.

## Modules complete in this genome
Valine/isoleucine biosynthesis, pyruvate => valine / 2-oxobutanoate => isoleucine (M00019)
Ornithine biosynthesis, glutamate => ornithine (M00028)
Citrate cycle, first carbon oxidation, oxaloacetate => 2-oxoglutarate (M00010)
Citrate cycle, second carbon oxidation, 2-oxoglutarate => oxaloacetate (M00011)
Leucine biosynthesis, 2-oxoisovalerate => 2-oxoisocaproate (M00432)
Pyruvate oxidation, pyruvate => acetyl-CoA (M00307)
